Cardiolipin Biosynthesis CL(8:0/11:0/i-17:0/i-21:0) (SMP0226925)

Organism: Homo sapiens
Category: Metabolite Pathway / Metabolic

Reactions among these elements:
1. Dihydroxyacetone phosphate + NADH => Glycerol 3-phosphate + NAD; catalysed by Glycerol-3-phosphate dehydrogenase [NAD(+)], cytoplasmic (GPD1)
2. Octanoyl-CoA + Glycerol 3-phosphate => Coenzyme A + LysoPA(8:0/0:0); catalysed by Glycerol-3-phosphate acyltransferase (GPAM)

Proteins:
Glycerol-3-phosphate dehydrogenase [NAD(+)], cytoplasmic (GPD1, P21695); 1-Acyl-sn-glycerol-3-phosphate acyltransferase epsilon (AGPAT5, Q9NUQ2); Phosphatidate cytidylyltransferase 2 (CDS2, O95674); CDP-diacylglycerol--glycerol-3-phosphate 3-phosphatidyltransferase, mitochondrial (PGS1, Q32NB8); Phosphatidylglycerophosphatase and protein-tyrosine phosphatase 1 (PTPMT1, Q8WUK0); Cardiolipin synthase (CRLS1, Q9UJA2); Glycerol-3-phosphate acyltransferase

Genes in the diagram:
GPAM

Metabolites:
CDP-DG(i-17:0/i-21:0); Coenzyme A; Cytidine monophosphate; Cytidine triphosphate; Dihydroxyacetone phosphate; Glycerol 3-phosphate; Hydrogen Ion; LysoPA(8:0/0:0); NAD; NADH; Octanoyl-CoA; PG(16:0/16:0); Phosphate; Pyrophosphate; Undecanoyl-CoA; Water

Summary:
Cardiolipin (CL) is an important component of the inner mitochondrial membrane where it constitutes about 20% of the total lipid composition. It is essential for the optimal function of numerous enzymes that are involved in mitochondrial energy metabolism (Wikipedia). Cardiolipin biosynthesis occurs mainly in the mitochondria, but there also exists an alternative synthesis route for CDP-diacylglycerol that takes place in the endoplasmic reticulum. This second route may supplement this pathway. All membrane-localized enzymes are coloured dark green in the image. First, dihydroxyacetone phosphate (or glycerone phosphate) from glycolysis is used by the cytosolic enzyme glycerol-3-phosphate dehydrogenase [NAD(+)] to synthesize sn-glycerol 3-phosphate. Second, the mitochondrial outer membrane enzyme glycerol-3-phosphate acyltransferase esterifies an acyl-group to the sn-1 position of sn-glycerol 3-phosphate to form 1-acyl-sn-glycerol 3-phosphate (lysophosphatidic acid or LPA). Third, the enzyme 1-acyl-sn-glycerol-3-phosphate acyltransferase converts LPA into phosphatidic acid (PA or 1,2-diacyl-sn-glycerol 3-phosphate) by esterifying an acyl-group to the sn-2 position of the glycerol backbone. PA is then transferred to the inner mitochondrial membrane to continue cardiolipin synthesis. Fourth, magnesium-dependent phosphatidate cytidylyltransferase catalyzes the conversion of PA into CDP-diacylglycerol. Fifth, CDP-diacylglycerol--glycerol-3-phosphate 3-phosphatidyltransferase synthesizes phosphatidylglycerophosphate (PGP). Sixth, phosphatidylglycerophosphatase and protein-tyrosine phosphatase dephosphorylates PGP to form phosphatidylglycerol (PG). Last, cardiolipin synthase catalyzes the synthesis of cardiolipin by transferring a phosphatidyl group from a second CDP-diacylglycerol to PG. It requires a divalent metal cation cofactor.

References:
PMID 16678169, PMID 21173190, PMID 22409430, PMID 18238778, PMID 16460752, PMID 24549054, PMID 7772607, PMID 14702039, PMID 17974005